Cholesterol degradation in an organism or community that the file does not name
Subsystem of P1_D1 (Mvgnu/glyclact), a genome-scale metabolic model of an organism or community that the file does not name. It holds 29 reactions and 1 gene.
The model file names no subsystems; reactions are grouped by the subsystem or pathway that their identifiers have in BiGG, VMH, KEGG or MetaCyc, so a group may be only a fragment of its pathway.

1. MNXR19104
   Chsterol c + NAD+ -> Cholest-4-en-3-one + H+ + NADH  (cytosol)
   Genes: LEKOLBFH_02638

2. MNXR19061
   Cholest-4-en-3-one + NADH + O2 -> H+ + H2O + 26-Hydroxycholest-4-en-3-one + NAD+  (cytosol)

3. CYP2
   26-Hydroxycholest-4-en-3-one + NAD+ -> H+ + NADH + 26-Oxocholest-4-en-3-one  (cytosol)

4. CYP3
   H+ + NADH + O2 + 26-Oxocholest-4-en-3-one -> 26-Carboxycholest-4-en-3-one + H2O + NAD+  (cytosol)

5. MNXR86378
   ATP + 26-Carboxycholest-4-en-3-one + CoA + 3 H+ -> ADP + CoA-cholest-4-en-3-one C8 side chain + Phosphate  (cytosol)

6. MNXR87732
   CoA-cholest-4-en-3-one C8 side chain + FAD -> CoA-24-ene-cholest-4-en-3-one C8 side chain + FADH2  (cytosol)

7. ECHA191
   CoA-24-ene-cholest-4-en-3-one C8 side chain + H2O <-> CoA-24-hydroxy-cholest-4-en-3-one C8 side chain  (cytosol)

8. FADB2
   CoA-24-hydroxy-cholest-4-en-3-one C8 side chain + NAD+ -> H+ + NADH + CoA-24-one-cholest-4-en-3-one C8 side chain  (cytosol)

9. MNXR76950
   CoA + CoA-24-one-cholest-4-en-3-one C8 side chain -> CoA-cholest-4-en-3-one C5 side chain + Propanoyl-CoA  (cytosol)

10. MNXR87732
   CoA-cholest-4-en-3-one C5 side chain + FAD -> CoA-22-ene-cholest-4-en-3-one C5 side chain + FADH2  (cytosol)

11. ECHA192
   CoA-22-ene-cholest-4-en-3-one C5 side chain + H2O <-> CoA-22-hydroxy-cholest-4-en-3-one C5 side chain  (cytosol)

12. FADB3
   CoA-22-hydroxy-cholest-4-en-3-one C5 side chain + NAD+ -> H+ + NADH + CoA-22-one-cholest-4-en-3-one C5 side chain  (cytosol)

13. MNXR22325
   CoA + CoA-22-one-cholest-4-en-3-one C5 side chain -> Acetyl-CoA + CoA-cholest-4-en-3-one C3 side chain  (cytosol)

14. MNXR87738
   CoA-cholest-4-en-3-one C3 side chain + FAD + H+ -> CoA-20-ene-cholest-4-en-3-one C5 side chain + FADH2  (cytosol)

15. ECHA193
   CoA-20-ene-cholest-4-en-3-one C5 side chain + H2O <-> CoA-20-hydroxy-cholest-4-en-3-one C5 side chain  (cytosol)

16. MNXR76960
   CoA-20-hydroxy-cholest-4-en-3-one C5 side chain -> Androst-4-ene-3,17-dione + 4 H+ + Propanoyl-CoA  (cytosol)

17. MNXR85993
   Androst-4-ene-3,17-dione + NAD+ -> Androsta-1,4-diene-3,17-dione + H+ + NADH  (cytosol)

18. R09860
   Androsta-1,4-diene-3,17-dione + H+ + NADH + O2 -> 9alpha-Hydroxyandrosta-1,4-diene-3,17-dione + H2O + NAD+  (cytosol)

19. MNXR19078
   9alpha-Hydroxyandrosta-1,4-diene-3,17-dione -> Secophenol  (cytosol)

20. MNXR75761
   Secophenol + Reduced FMN + O2 -> 3,4-Dihydroxy-9,10-secoandrosta-1,3,5(10)-triene-9,17-dione + FMN C17H19N4O9P + H2O  (cytosol)

21. R04597
   3,4-Dihydroxy-9,10-secoandrosta-1,3,5(10)-triene-9,17-dione + O2 -> 9,10-disecoandrosta-1(10),2-dien-4-oate  (cytosol)

22. MNXR76953
   9,10-disecoandrosta-1(10),2-dien-4-oate + H2O -> (2Z,4Z)-2-Hydroxyhexa-2,4-dienoic acid + 3-[(3aS,4S,7aS)-7a-Methyl-1,5-dioxo-octahydro-1H-inden-4-yl]propanoic acid  (cytosol)

23. R09960
   H2O + (2Z,4Z)-2-Hydroxyhexa-2,4-dienoic acid -> 4-Hydroxy-2-oxohexanoic acid + H+  (cytosol)

24. HIPA
   H+ + 3-[(3aS,4S,7aS)-7a-Methyl-1,5-dioxo-octahydro-1H-inden-4-yl]propanoic acid + NADH -> 3-[(3aS,4S,7aS)-7a-Methyl-1-hydroxy-5-oxo-octahydro-1H-inden-4-yl]propanoic acid + NAD+  (cytosol)

25. IPDAB
   3-[(3aS,4S,7aS)-7a-Methyl-1-hydroxy-5-oxo-octahydro-1H-inden-4-yl]propanoic acid + ATP + CoA + 3 H+ -> 5-hydroxy-3-[(3aS,4S,5R,7aS)-7a-methyl-1,5-dioxo-octahydro-1H-inden-4-yl]propanoyl-CoA + AMP + Diphosphate  (cytosol)

26. MNXR87739
   5-hydroxy-3-[(3aS,4S,5R,7aS)-7a-methyl-1,5-dioxo-octahydro-1H-inden-4-yl]propanoyl-CoA + FAD -> FADH2 + (2E)-3-[(3aS,4S,5R,7aS)-5-hydroxy-7a-methyl-1-oxo-octahydro-1H-inden-4-yl]prop-2-enoyl-CoA  (cytosol)

27. MNXR84970
   H2O + (2E)-3-[(3aS,4S,5R,7aS)-5-hydroxy-7a-methyl-1-oxo-octahydro-1H-inden-4-yl]prop-2-enoyl-CoA -> 3-[(3aS,4S,5R,7aS)-5-hydroxy-7a-methyl-1-oxo-octahydro-1H-inden-4-yl]-3-hydroxypropanoyl-CoA  (cytosol)

28. MNXR22345
   3-[(3aS,4S,5R,7aS)-5-hydroxy-7a-methyl-1-oxo-octahydro-1H-inden-4-yl]-3-hydroxypropanoyl-CoA + NAD+ -> H+ + 3-[(3aS,4S,5R,7aS)-5-hydroxy-7a-methyl-1-oxo-octahydro-1H-inden-4-yl]-3-oxopropanoyl-CoA + NADH  (cytosol)

29. HIAA
   H2O + 3-[(3aS,4S,5R,7aS)-5-hydroxy-7a-methyl-1-oxo-octahydro-1H-inden-4-yl]-3-oxopropanoyl-CoA -> Acetyl-CoA + 3-[(3aS,4S,5R,7aS)-5-hydroxy-7a-methyl-1-oxo-octahydro-1H-indene-4-carboxylate  (cytosol)